glutaryl-CoA degradation in an organism or community that the file does not name
Subsystem of GCA_900475675.1 (dienerlab/2026_strain_course), a genome-scale metabolic model of an organism or community that the file does not name. It holds 20 reactions.

1. Succinyl-CoA:acetyl-CoA C-acyltransferase, EC 2.3.1.16, 2.3.1.9
   CoA + 3-Oxoadipyl-CoA -> Acetyl-CoA + Succinyl-CoA  (cytosol)
   KEGG R00829; MetaNetX MNXR94967

2. Acetyl-CoA:acetyl-CoA C-acetyltransferase, EC 2.3.1.16, 2.3.1.9
   2 Acetyl-CoA <-> CoA + Acetoacetyl-CoA  (cytosol)
   KEGG R00238; MetaNetX MNXR95194

3. acetyl-CoA:propanoyl-CoA 2-C-acetyltransferase, EC 2.3.1.16, 2.3.1.9
   Acetyl-CoA + Propionyl-CoA <-> CoA + 2-Methylacetoacetyl-CoA  (cytosol)
   KEGG R00927; MetaNetX MNXR95195

4. butanoyl-CoA:acetyl-CoA C-butanoyltransferase, EC 2.3.1.16, 2.3.1.9
   Acetyl-CoA + Butyryl-CoA <-> CoA + 3-Oxohexanoyl-CoA  (cytosol)
   KEGG R01177; MetaNetX MNXR95196

5. Octanoyl-CoA:acetyl-CoA C-acyltransferase, EC 2.3.1.16, 2.3.1.9
   Acetyl-CoA + Octanoyl-CoA <-> CoA + 3-Oxodecanoyl-CoA  (cytosol)
   KEGG R03778; MetaNetX MNXR95198

6. myristoyl-CoA:acetylCoA C-myristoyltransferase, EC 2.3.1.16, 2.3.1.9
   Acetyl-CoA + Myristoyl-CoA <-> CoA + 3-Oxopalmitoyl-CoA  (cytosol)
   KEGG R03991; MetaNetX MNXR95203

7. Decanoyl-CoA:acetyl-CoA C-acyltransferase, EC 2.3.1.16, 2.3.1.9
   Acetyl-CoA + Decanoyl-CoA <-> CoA + 3-Oxododecanoyl-CoA  (cytosol)
   KEGG R04742; MetaNetX MNXR95200

8. Hexanoyl-CoA:acetyl-CoA C-acyltransferase, EC 2.3.1.16, 2.3.1.9
   Acetyl-CoA + Hexanoyl-CoA <-> CoA + 3-Oxooctanoyl-CoA  (cytosol)
   KEGG R04747; MetaNetX MNXR109092

9. rxn03796, EC 2.3.1.16, 2.3.1.9
   CoA + Benzoyl acetyl-CoA <-> H+ + Acetyl-CoA + Benzoyl-CoA  (cytosol)
   KEGG R05506; MetaNetX MNXR109642

10. Acyl-CoA:acetyl-CoA C-acyltransferase, EC 2.3.1.16, 2.3.1.9
   Acetyl-CoA + Acyl-CoA <-> CoA + 3-Oxoacyl-CoA  (cytosol)
   KEGG R00391; MetaNetX MNXR100928

11. Lauroyl-CoA:acetyl-CoA C-acyltransferase, EC 2.3.1.16, 2.3.1.9
   Acetyl-CoA + Lauroyl-CoA <-> CoA + 3-Oxotetradecanoyl-CoA  (cytosol)
   KEGG R03858; MetaNetX MNXR95201

12. rxn07681, EC 2.3.1.16, 2.3.1.9
   Acetyl-CoA + OPC6-CoA <-> CoA + 3-Oxo-OPC8-CoA  (cytosol)
   KEGG R07891; MetaNetX MNXR111474

13. rxn07685, EC 2.3.1.16, 2.3.1.9
   Acetyl-CoA + OPC4-CoA <-> CoA + 3-Oxo-OPC6-CoA  (cytosol)
   KEGG R07895; MetaNetX MNXR111478

14. rxn07689, EC 2.3.1.16, 2.3.1.9
   Acetyl-CoA + (+)-7-Isojasmonic acid CoA <-> CoA + 3-Oxo-OPC4-CoA  (cytosol)
   KEGG R07899; MetaNetX MNXR111482

15. rxn07727, EC 2.3.1.16, 2.3.1.9
   Acetyl-CoA + (4Z,7Z,10Z,13Z,16Z,19Z)-Docosahexaenoyl-CoA <-> CoA + (6Z,9Z,12Z,15Z,18Z,21Z)-3-Oxotetracosahexa-6,9,12,15,18,21-enoyl-CoA  (cytosol)
   KEGG R07937; MetaNetX MNXR111520

16. rxn07743, EC 2.3.1.16, 2.3.1.9
   Acetyl-CoA + (4Z,7Z,10Z,13Z,16Z)-Docosapentaenoyl-CoA <-> CoA + (6Z,9Z,12Z,15Z,18Z)-3-Oxotetracosapenta-6,9,12,15,18-enoyl-CoA  (cytosol)
   KEGG R07953; MetaNetX MNXR111536

17. 7-methyl-3-oxo-6-octenoyl-CoA:acetyl-CoA C-acyltransferase, EC 2.3.1.16, 2.3.1.9
   CoA + 7-Methyl-3-oxo-6-octenoyl-CoA <-> Acetyl-CoA + 5-Methylhex-4-enoyl-CoA  (cytosol)
   KEGG R08091; MetaNetX MNXR111670

18. 3-methylcrotonyl-CoA:acetyl-CoA C-acyltransferase, EC 2.3.1.16, 2.3.1.9
   CoA + 5-Methyl-3-oxo-4-hexenoyl-CoA <-> H+ + Acetyl-CoA + Dimethylacryloyl-CoA  (cytosol)
   KEGG R08095; MetaNetX MNXR111674

19. acetyl-CoA C-acyltransferase, putative / 3-ketoacyl-CoA thiolase, putative, EC 2.3.1.16, 2.3.1.9
   CoA + 3alpha,7alpha-Dihydroxy-5beta-24-oxocholestanoyl-CoA -> Propionyl-CoA + Chenodeoxyglycocholoyl-CoA  (cytosol)

20. 3-ketoacyl-CoA thiolase, EC 2.3.1.16, 2.3.1.9
   CoA + 3-Oxostearoyl-CoA -> H+ + Acetyl-CoA + Palmitoyl-CoA  (cytosol)